Nucleotide salvage pathway in Escherichia coli P0299917 5
Subsystem of AGORA2 Escherichia coli P0299917 5, a genome-scale metabolic model of Escherichia coli P0299917 5, version 2.01. It holds 4 reactions and 4 genes.

1. Adenine Phosphoribosyltransferase (ADPT), EC 2.4.2.7, 2.4.2.8
   Adenine + 5-Phospho-alpha-D-ribose 1-diphosphate -> AMP + Diphosphate  (cytosol)
   Genes: ECP02999175_RS23235

2. Guanine Phosphoribosyltransferase (GUAPRT), EC 2.4.2.22, 2.4.2.7, 2.4.2.8
   Guanine + 5-Phospho-alpha-D-ribose 1-diphosphate -> GMP + Diphosphate  (cytosol)
   Genes: ECP02999175_RS24945 or ECP02999175_RS24270

3. Hypoxanthine Phosphoribosyltransferase (Hypoxanthine) (HXPRT), EC 2.4.2.8
   Hypoxanthine + 5-Phospho-alpha-D-ribose 1-diphosphate -> IMP + Diphosphate  (cytosol)
   Genes: ECP02999175_RS24945

4. uracil phosphoribosyltransferase (UPPRT), EC 2.4.2.9
   5-Phospho-alpha-D-ribose 1-diphosphate + uracil -> Diphosphate + UMP  (cytosol)
   Genes: unknown gene and ECP02999175_RS12745

Genes: ECP02999175_RS23235, ECP02999175_RS24945, ECP02999175_RS24270, ECP02999175_RS12745